One subsystem of Ruminococcus gnavus ATCC 29149 (cgj-tang/MAMBO_MCMC_run), a genome-scale metabolic model of Mediterraneibacter gnavus ATCC 29149: 4 reactions and 3 genes.
The model file names no subsystems; reactions are grouped by the subsystem or pathway that their identifiers have in BiGG, VMH, KEGG or MetaCyc, so a group may be only a fragment of its pathway.

1. dihydropyrimidinase (5,6-dihydrouracil), EC 3.5.2.2
   5,6-dihydrouracil + H2O => N-carbamoyl-beta-alaninate + H+  (cytosol)
   Genes: 0000000.0.peg.2730 [g234]

2. dihydropyrimidinase (dihydrothymine), EC 3.5.2.2
   5,6-dihydrothymine + H2O => 3-Ureidoisobutyrate + H+  (cytosol)
   Genes: 0000000.0.peg.2730 [g234]

3. 5-Methylcytosine aminohydrolase, EC 3.5.4.1
   5-Methylcytosine + H2O + H+ => Ammonium + Thymine  (cytosol)
   Genes: 0000000.0.peg.2858 [g190]

4. pyrimidine nucleoside phosphorylase cytosine, EC 2.4.2.2
   cytosine + alpha-D-Ribose 1-phosphate <=> Cytidine + phosphate  (cytosol)
   Genes: 0000000.0.peg.2225 [g255]

Subsystem: Pyrimidine catabolism